Path2Models BMID000000141206: Bisphenol degradation
Organism: Bacillus subtilis subsp. spizizenii (strain ATCC 23059 / NRRL B-14472 / W23)
5 reactions and 2 genes.
The model assigns no subsystems; reactions are grouped by the KEGG pathway of their KEGG reaction, so a group may be only a fragment of its pathway. Arrows are two-way because the pipeline did not curate directions.

1. R09102 (MNXR18597_i), EC 1.14.-.-
   Bis(4-hydroxyphenyl)methane <-> Bis(4-hydroxyphenyl)methanol  (intracellular)
   Genes: BSUW23_06210

2. R09104 (MNXR18599_i), EC 1.14.-.-
   4,4'-Dihydroxybenzophenone <-> 4-Hydroxyphenyl-4-hydroxybenzoate  (intracellular)
   Genes: BSUW23_06210

3. R06883 (MNXR16964_i), EC 1.14.-.-
   H2O + 1,2-bis(4-hydroxyphenyl)propan-2-ol + NAD(+) <-> H(+) + NADH(2-) + bisphenol A + dioxygen  (intracellular)
   Genes: BSUW23_06210

4. R06888 (MNXR16969_i), EC 1.14.-.-
   H2O + 2,3-Bis(4-hydroxyphenyl)-1,2-propanediol + NAD(+) <-> H(+) + NADH(2-) + 2,2-bis(4-hydroxyphenyl)-1-propanol + dioxygen  (intracellular)
   Genes: BSUW23_06210

5. R06891 (MNXR16972_i), EC 1.1.1.-
   H(+) + NADH(2-) + 4'-hydroxyacetophenone <-> 4-(1-hydroxyethyl)phenol + NAD(+)  (intracellular)
   Genes: BSUW23_15265